Cardiolipin Biosynthesis CL(18:4(6Z,9Z,12Z,15Z)/18:1(9Z)/14:0/14:0) (SMP0219630)

Organism: Homo sapiens
Category: Metabolic

Reactions among these elements:
1. Dihydroxyacetone phosphate + NADH => Glycerol 3-phosphate + NAD; catalysed by Glycerol-3-phosphate dehydrogenase [NAD(+)], cytoplasmic (GPD1)
2. Stearidonoyl-CoA + Glycerol 3-phosphate => Coenzyme A + LysoPA(18:4(6Z,9Z,12Z,15Z)/0:0); catalysed by Glycerol-3-phosphate acyltransferase (GPAM)

Proteins:
Glycerol-3-phosphate dehydrogenase [NAD(+)], cytoplasmic (GPD1, P21695); 1-Acyl-sn-glycerol-3-phosphate acyltransferase epsilon (AGPAT5, Q9NUQ2); Phosphatidate cytidylyltransferase 2 (CDS2, O95674); CDP-diacylglycerol--glycerol-3-phosphate 3-phosphatidyltransferase, mitochondrial (PGS1, Q32NB8); Phosphatidylglycerophosphatase and protein-tyrosine phosphatase 1 (PTPMT1, Q8WUK0); Cardiolipin synthase (CRLS1, Q9UJA2); Glycerol-3-phosphate acyltransferase

Genes in the diagram:
GPAM

Metabolites:
CDP-DG(14:0/14:0); Coenzyme A; Cytidine monophosphate; Cytidine triphosphate; Dihydroxyacetone phosphate; Glycerol 3-phosphate; Hydrogen Ion; LysoPA(18:4(6Z,9Z,12Z,15Z)/0:0); NAD; NADH; Oleoyl-CoA; PA(18:4(6Z,9Z,12Z,15Z)/18:1(9Z)); PG(16:0/16:0); Phosphate; Pyrophosphate; Stearidonoyl-CoA; Water

Summary:
Cardiolipin (CL) is an important component of the inner mitochondrial membrane where it constitutes about 20% of the total lipid composition. It is essential for the optimal function of numerous enzymes that are involved in mitochondrial energy metabolism (Wikipedia). Cardiolipin biosynthesis occurs mainly in the mitochondria, but there also exists an alternative synthesis route for CDP-diacylglycerol that takes place in the endoplasmic reticulum. This second route may supplement this pathway. All membrane-localized enzymes are coloured dark green in the image. First, dihydroxyacetone phosphate (or glycerone phosphate) from glycolysis is used by the cytosolic enzyme glycerol-3-phosphate dehydrogenase [NAD(+)] to synthesize sn-glycerol 3-phosphate. Second, the mitochondrial outer membrane enzyme glycerol-3-phosphate acyltransferase esterifies an acyl-group to the sn-1 position of sn-glycerol 3-phosphate to form 1-acyl-sn-glycerol 3-phosphate (lysophosphatidic acid or LPA). Third, the enzyme 1-acyl-sn-glycerol-3-phosphate acyltransferase converts LPA into phosphatidic acid (PA or 1,2-diacyl-sn-glycerol 3-phosphate) by esterifying an acyl-group to the sn-2 position of the glycerol backbone. PA is then transferred to the inner mitochondrial membrane to continue cardiolipin synthesis. Fourth, magnesium-dependent phosphatidate cytidylyltransferase catalyzes the conversion of PA into CDP-diacylglycerol. Fifth, CDP-diacylglycerol--glycerol-3-phosphate 3-phosphatidyltransferase synthesizes phosphatidylglycerophosphate (PGP). Sixth, phosphatidylglycerophosphatase and protein-tyrosine phosphatase dephosphorylates PGP to form phosphatidylglycerol (PG). Last, cardiolipin synthase catalyzes the synthesis of cardiolipin by transferring a phosphatidyl group from a second CDP-diacylglycerol to PG. It requires a divalent metal cation cofactor.

References:
PMID 16678169, PMID 21173190, PMID 22409430, PMID 18238778, PMID 16460752, PMID 24549054, PMID 7772607, PMID 14702039, PMID 17974005